Cofactor and Prosthetic Group Biosynthesis in an organism or community that the file does not name
Subsystem of Variovorax_CF313_pacbio.gbk_genome_proteins_newids (pranjan77/syncom_tests), a genome-scale metabolic model of an organism or community that the file does not name. It holds 24 reactions and 13 genes.
The model file names no subsystems; reactions are grouped by the subsystem or pathway that their identifiers have in BiGG, VMH, KEGG or MetaCyc, so a group may be only a fragment of its pathway.

1. Adenosyl cobinamide kinase, EC 2.7.1.156
   Adenosyl cobinamide + ATP -> Adenosyl cobinamide phosphate + ADP + H+  (cytosol)
   Genes: Variovorax_CF313_pacbio_PROKKA_03716

2. Biotin synthase (ala-L producing)
   L-Cysteine + Dethiobiotin <-> L-Alanine + Biotin + 2 H+  (cytosol)

3. Alanine transaminase
   L-Alanine + Pyridoxal 5'-phosphate -> Pyridoxamine 5'-phosphate + Pyruvate  (cytosol)
   Genes: Variovorax_CF313_pacbio_PROKKA_03827

4. Pyridoxamine 5'-phosphate oxidase, EC 1.4.3.5
   H2O + O2 + Pyridoxamine 5'-phosphate -> Hydrogen peroxide + Ammonium + Pyridoxal 5'-phosphate  (cytosol)
   Genes: Variovorax_CF313_pacbio_PROKKA_02355

5. Pyridoxal 5-phosphate synthase, EC 4.3.3.6
   Glyceraldehyde 3-phosphate + L-Glutamine + D-Ribulose 5-phosphate <-> L-Glutamate + 3 H2O + H+ + Phosphate + Pyridoxal 5'-phosphate  (cytosol)

6. Biotin synthase, EC 2.8.1.6
   Dethiobiotin + 2 Sulfur <-> Biotin + Hydrogen sulfide  (cytosol)

7. Chorismate pyruvate lyase, EC 4.1.3.40
   Chorismate -> 4-Hydroxybenzoate + Pyruvate  (cytosol)

8. Dihydrofolate reductase, EC 1.5.1.3
   7,8-Dihydrofolate + H+ + Nicotinamide adenine dinucleotide phosphate - reduced <-> Nicotinamide adenine dinucleotide phosphate + 5,6,7,8-Tetrahydrofolate  (cytosol)
   Genes: Variovorax_CF313_pacbio_PROKKA_02329 or Variovorax_CF313_pacbio_PROKKA_03537

9. 1,4-dihydroxy-2-napthoyl-CoA synthase
   H+ + O-Succinylbenzoyl-CoA -> 1,4-dihydroxy-2-napthoyl-CoA + H2O  (cytosol)

10. 1,4-dihydroxy-2-napthoyl-CoA thioesterase
   1,4-dihydroxy-2-napthoyl-CoA + H2O -> Coenzyme A + 1,4-Dihydroxy-2-naphthoate + H+  (cytosol)
   Genes: Variovorax_CF313_pacbio_PROKKA_00671 or Variovorax_CF313_pacbio_PROKKA_03841

11. MNXR18583
   Reduced FMN + Nicotinamide adenine dinucleotide - reduced + O2 <-> H+ + Barbiturate + 5,6-Dimethylbenzimidazole + D-Erythrose 4-phosphate + H2O + Nicotinamide adenine dinucleotide  (cytosol)

12. Glutamyl-tRNA reductase, EC 1.2.1.70
   L-Glutamyl-tRNA(Glu) + H+ + Nicotinamide adenine dinucleotide phosphate - reduced -> L-Glutamate 1-semialdehyde + Nicotinamide adenine dinucleotide phosphate + TRNA (Glu)  (cytosol)
   Genes: Variovorax_CF313_pacbio_PROKKA_04936

13. GSEALD
   L-Glutamate 1-semialdehyde + H2O + Nicotinamide adenine dinucleotide phosphate -> L-Glutamate + 2 H+ + Nicotinamide adenine dinucleotide phosphate - reduced  (cytosol)

14. Glutathione oxidoreductase, EC 1.8.1.7
   Oxidized glutathione + H+ + Nicotinamide adenine dinucleotide phosphate - reduced <-> 2 Reduced glutathione + Nicotinamide adenine dinucleotide phosphate  (cytosol)
   Genes: Variovorax_CF313_pacbio_PROKKA_00220

15. Isopentenyl-diphosphate D-isomerase, EC 5.3.3.2
   Isopentenyl diphosphate <-> Dimethylallyl diphosphate  (cytosol)

16. Dimethylallyltranstransferase, EC 2.5.1.1
   Dimethylallyl diphosphate + Isopentenyl diphosphate -> Geranyl diphosphate + Diphosphate  (cytosol)
   Genes: Variovorax_CF313_pacbio_PROKKA_02254

17. Geranyltranstransferase, EC 2.5.1.10
   Geranyl diphosphate + Isopentenyl diphosphate -> Farnesyl diphosphate + Diphosphate  (cytosol)
   Genes: Variovorax_CF313_pacbio_PROKKA_02254

18. Octaprenyl pyrophosphate synthase, EC 2.5.1.90
   Farnesyl diphosphate + 5 Isopentenyl diphosphate -> All-trans-Octaprenyl diphosphate + 5 Diphosphate  (cytosol)
   Genes: Variovorax_CF313_pacbio_PROKKA_04950

19. Nmn hydrolysis, EC 3.1.3.-, 3.1.3.5
   H2O + NMN -> Phosphate + N Ribosylnicotinamide  (extracellular space)
   Genes: Variovorax_CF313_pacbio_PROKKA_04886

20. PDBL_4
   Dihydroxyacetone phosphate + L-Glutamine + Alpha-D-Ribose 5-phosphate -> L-Glutamate + 3 H2O + H+ + Phosphate + Pyridoxal 5'-phosphate  (cytosol)

21. Pyridoxine kinase, EC 2.7.1.35
   ATP + Pyridoxine -> ADP + H+ + Pyridoxine 5'-phosphate  (cytosol)

22. Pyridoxine 5'-phosphate oxidase (anaerboic
   Nicotinamide adenine dinucleotide + Pyridoxine 5'-phosphate -> H+ + Nicotinamide adenine dinucleotide - reduced + Pyridoxal 5'-phosphate  (cytosol)

23. Ribosylnicotinamide kinase, EC 2.7.1.22
   ATP + N Ribosylnicotinamide -> ADP + H+ + NMN  (cytosol)

24. Nicotinamide-nucleotide amidase, EC 3.5.1.42
   H2O + NMN -> Ammonium + Nicotinate D-ribonucleotide  (cytosol)
   Genes: Variovorax_CF313_pacbio_PROKKA_01097

Genes: Variovorax_CF313_pacbio_PROKKA_03716, Variovorax_CF313_pacbio_PROKKA_03827, Variovorax_CF313_pacbio_PROKKA_02329, Variovorax_CF313_pacbio_PROKKA_03537, Variovorax_CF313_pacbio_PROKKA_00671, Variovorax_CF313_pacbio_PROKKA_03841, Variovorax_CF313_pacbio_PROKKA_02254, Variovorax_CF313_pacbio_PROKKA_04936, Variovorax_CF313_pacbio_PROKKA_00220, Variovorax_CF313_pacbio_PROKKA_01097, Variovorax_CF313_pacbio_PROKKA_04886, Variovorax_CF313_pacbio_PROKKA_04950, Variovorax_CF313_pacbio_PROKKA_02355